bin1.fa_assembly.RAST.mdl (vicru93/Community-scale-metabolic-modelling-in-AD): Inorganic Ion Transport and Metabolism
Organism: an organism or community that the file does not name
6 reactions and 6 genes.
The model file names no subsystems; reactions are grouped by the subsystem or pathway that their identifiers have in BiGG, VMH, KEGG or MetaCyc, so a group may be only a fragment of its pathway.

- H2O [cytosol] + ATP [cytosol] + Cd2+ [cytosol] -> ADP [cytosol] + Phosphate [cytosol] + H+ [cytosol] + Cd2+ [extracellular space]. Cadmium-translocating P-type ATPase (EC 3.6.3.46, 3.6.3.3), encoded by bin1.fa_assembly.RAST.CDS.1607 and bin1.fa_assembly.RAST.CDS.1763.
- H2O [cytosol] + ATP [cytosol] + Ni2+ [extracellular space] -> ADP [cytosol] + Phosphate [cytosol] + H+ [cytosol] + Ni2+ [cytosol]. nickel transport via ABC system (EC 3.6.3.24), encoded by bin1.fa_assembly.RAST.CDS.2138_mRNA and bin1.fa_assembly.RAST.CDS.2139 and bin1.fa_assembly.RAST.CDS.2138 and bin1.fa_assembly.RAST.CDS.2139_mRNA.
- H2O [cytosol] + ATP [cytosol] + Hg2+ [cytosol] -> ADP [cytosol] + Phosphate [cytosol] + H+ [cytosol] + Hg2+ [extracellular space]. Mercury (Hg+2) ABC transporter (periplasm), encoded by bin1.fa_assembly.RAST.CDS.1607 and bin1.fa_assembly.RAST.CDS.1763.
- O2 [extracellular space] -> O2 [cytosol]. O2 transport via diffusion, no gene assigned.
- Enterobactin + fe3 <-> Fe-enterochlin in the extracellular space. enterobactin Fe(III) binding (spontaneous), no gene assigned.
- H+ [cytosol] + 2 Cl- [extracellular space] -> H+ [extracellular space] + 2 Cl- [cytosol]. Chloride/proton antiport, no gene assigned.